One subsystem of SRR9220233.asm1 (Gibbons-Lab/2021_microbiome_course_data), a genome-scale metabolic model of an organism or community that the file does not name: 6 reactions and 3 genes.
The model file names no subsystems; reactions are grouped by the subsystem or pathway that their identifiers have in BiGG, VMH, KEGG or MetaCyc, so a group may be only a fragment of its pathway.

1. Alpha-N-arabinofuranosidase
   Alpha-L-Arabinan (3 subunits) + 2 H2O => 3 L-Arabinose  (extracellular space)
   Genes: k141_12_3

2. D-arabinitol transport in via proton symporter
   D-Arabitol [extracellular space] + H+ [extracellular space] => D-Arabitol [cytosol] + H+ [cytosol]
   Genes: k141_20_174

3. D-arabitol dehydrogenase, EC 1.1.1.11
   D-Arabitol + NAD+ <=> H+ + NADH + D-Xylulose  (cytosol)

4. Arabinose reductase, EC 1.1.1.2, 1.1.1.21
   L-Arabinose + H+ + NADPH => L Arabinitol + NADP+  (cytosol)
   Genes: k141_15_46

5. Ribitol transport in via proton symporter
   H+ [extracellular space] + Ribitol [extracellular space] => H+ [cytosol] + Ribitol [cytosol]
   Genes: k141_20_174

6. Ribitol dehydrogenase, EC 1.1.1.56
   NAD+ + Ribitol <=> H+ + NADH + D-Ribulose  (cytosol)

Genes: k141_12_3, k141_20_174, k141_15_46

Subsystem: Pentose and glucuronate interconversions